Path2Models BMID000000141958: Fatty acid degradation
Organism: Lacinutrix sp. (strain 5H-3-7-4)
21 reactions and 22 genes.
The model assigns no subsystems; reactions are grouped by the KEGG pathway of their KEGG reaction, so a group may be only a fragment of its pathway. Arrows are two-way because the pipeline did not curate directions.

- CoA + 3-oxohexanoyl-CoA ⇌ acetyl-CoA(4-) + butanoyl-CoA in the intracellular. butanoyl-CoA:acetyl-CoA C-butanoyltransferase (EC 2.3.1.155, 2.3.1.16, 2.3.1.9), encoded by Lacal_2604 or Lacal_1968. KEGG R01177.
- CoA + 3-oxooctanoyl-CoA ⇌ acetyl-CoA(4-) + hexanoyl-CoA in the intracellular. Hexanoyl-CoA:acetyl-CoA C-acyltransferase (EC 2.3.1.155, 2.3.1.16, 2.3.1.9), encoded by Lacal_1968. KEGG R04747.
- CoA + 3-oxodecanoyl-CoA ⇌ acetyl-CoA(4-) + octanoyl-CoA(4-) in the intracellular. Octanoyl-CoA:acetyl-CoA C-acyltransferase (EC 2.3.1.155, 2.3.1.16, 2.3.1.9), encoded by Lacal_1968. KEGG R03778.
- CoA + 3-oxolauroyl-CoA ⇌ acetyl-CoA(4-) + decanoyl-CoA in the intracellular. Decanoyl-CoA:acetyl-CoA C-acyltransferase (EC 2.3.1.155, 2.3.1.16, 2.3.1.9), encoded by Lacal_1968. KEGG R04742.
- CoA + 3-oxotetradecanoyl-CoA ⇌ acetyl-CoA(4-) + lauroyl-CoA(4-) in the intracellular. Lauroyl-CoA:acetyl-CoA C-acyltransferase (EC 2.3.1.155, 2.3.1.16, 2.3.1.9), encoded by Lacal_1968. KEGG R03858.
- CoA + 3-oxopalmitoyl-CoA(4-) ⇌ acetyl-CoA(4-) + myristoyl-CoA(4-) in the intracellular. myristoyl-CoA:acetylCoA C-myristoyltransferase (EC 2.3.1.155, 2.3.1.16, 2.3.1.9), encoded by Lacal_1968. KEGG R03991.
- CoA + acetoacetyl-CoA(4-) ⇌ 2 acetyl-CoA(4-) in the intracellular. Acetyl-CoA:acetyl-CoA C-acetyltransferase (EC 2.3.1.16, 2.3.1.9), encoded by Lacal_2604. KEGG R00238.
- H(+) + CO(2) + crotonoyl-CoA(4-) + FADH2 ⇌ 2 H(+) + glutaryl-CoA(5-) + FAD in the intracellular. Glutaryl-CoA:(acceptor) 2,3-oxidoreductase (decarboxylating) (EC 1.3.8.6, 1.3.99.7), encoded by Lacal_1302. KEGG R02487.
- diphosphate(3-) + AMP + palmitoyl-CoA ⇌ palmitate + CoA + ATP in the intracellular. Palmitate:CoA ligase (AMP-forming) (EC 6.2.1.12, 6.2.1.3), encoded by Lacal_1971. KEGG R01280.
- H2O + crotonoyl-CoA(4-) ⇌ (S)-3-hydroxybutanoyl-CoA(4-) in the intracellular. (S)-3-Hydroxybutanoyl-CoA hydro-lyase (EC 4.2.1.-, 4.2.1.116, 4.2.1.17, 4.2.1.55), encoded by Lacal_1125 or MetaCyc_GHSZ_1636_MONOMER or MetaCyc_GHSZ_1643_MONOMER or MetaCyc_GHSZ_2521_MONOMER. KEGG R03026.
- H(+) + NADH(2-) + acetoacetyl-CoA(4-) ⇌ (S)-3-hydroxybutanoyl-CoA(4-) + NAD(+) in the intracellular. (S)-3-Hydroxybutanoyl-CoA:NAD+ oxidoreductase (EC 1.1.1.157, 1.1.1.211, 1.1.1.35), encoded by Lacal_1969 or Lacal_1614 or Lacal_2946. KEGG R01975.
- H(+) + NADH(2-) + 3-oxohexanoyl-CoA ⇌ (S)-3-hydroxyhexanoyl-CoA + NAD(+) in the intracellular. (S)-hydroxyhexanoyl-CoA:NAD+ oxidoreductase (EC 1.1.1.211, 1.1.1.35), encoded by Lacal_1969. KEGG R04748.
- H(+) + NADH(2-) + 3-oxooctanoyl-CoA ⇌ (S)-3-hydroxyoctanoyl-CoA + NAD(+) in the intracellular. (S)-hydroxyoctanoyl-CoA:NAD+ oxidoreductase (EC 1.1.1.211, 1.1.1.35), encoded by Lacal_1969. KEGG R04745.
- H(+) + NADH(2-) + 3-oxodecanoyl-CoA ⇌ (S)-3-hydroxydecanoyl-CoA + NAD(+) in the intracellular. (S)-hydroxydecanoyl-CoA:NAD+ oxidoreductase (EC 1.1.1.211, 1.1.1.35), encoded by Lacal_1969. KEGG R04743.
- H2O + trans-dec-2-enoyl-CoA ⇌ (S)-3-hydroxydecanoyl-CoA in the intracellular. (S)-Hydroxydecanoyl-CoA hydro-lyase (EC 4.2.1.17, 4.2.1.74), encoded by MetaCyc_GHSZ_1636_MONOMER or MetaCyc_GHSZ_1643_MONOMER or MetaCyc_GHSZ_2521_MONOMER or MetaCyc_GHSZ_1142_MONOMER. KEGG R04744.
- H(+) + NADH(2-) + 3-oxolauroyl-CoA ⇌ (S)-3-hydroxylauroyl-CoA + NAD(+) in the intracellular. (S)-3-hydroxydodecanoyl-CoA:NAD+ oxidoreductase (EC 1.1.1.211, 1.1.1.35), encoded by Lacal_1969. KEGG R04741.
- H(+) + NADH(2-) + 3-oxotetradecanoyl-CoA ⇌ (S)-3-hydroxytetradecanoyl-CoA + NAD(+) in the intracellular. (S)-3-Hydroxytetradecanoyl-CoA:NAD+ oxidoreductase (EC 1.1.1.211, 1.1.1.35), encoded by Lacal_1969. KEGG R04739.
- H2O + aldehyde + NAD(+) ⇌ 2 H(+) + NADH(2-) + fatty acid anion in the intracellular. Aldehyde:NAD+ oxidoreductase (EC 1.2.1.3, 1.2.1.5), encoded by Lacal_0909 or Lacal_2209 or Lacal_2297 or MetaCyc_GHSZ_1478_MONOMER or MetaCyc_GHSZ_1647_MONOMER or MetaCyc_GHSZ_2249_MONOMER or MetaCyc_GHSZ_2337_MONOMER or MetaCyc_GHSZ_1641_MONOMER. KEGG R00538, R00631.
- H(+) + NADH(2-) + 3-oxopalmitoyl-CoA(4-) ⇌ NAD(+) + (S)-3-hydroxypalmitoyl-CoA in the intracellular. (S)-3-Hydroxyhexadecanoyl-CoA:NAD+ oxidoreductase (EC 1.1.1.211, 1.1.1.35), encoded by Lacal_1969. KEGG R04737.
- H(+) + NADH(2-) + aldehyde ⇌ NAD(+) + a primary alcohol in the intracellular. primary_alcohol:NAD+ oxidoreductase (EC 1.1.1.1, 1.1.1.71), encoded by MetaCyc_GHSZ_2516_MONOMER. KEGG R00623, R07326.
- H(+) + 2 a reduced rubredoxin + NAD(+) ⇌ NADH(2-) + 2 an oxidized rubredoxin in the intracellular. rubredoxin:NAD+ oxidoreductase (EC 1.18.1.1, 1.18.1.3, 1.18.1.4), encoded by MetaCyc_GHSZ_654_MONOMER. KEGG R02000.